YT_bin_22_pep (JianfengLiu1/Biohydrogen_GEMs_iMeta): Nucleotide Metabolism
Organism: an organism or community that the file does not name
29 reactions and 8 genes.
The model file names no subsystems; reactions are grouped by the subsystem or pathway that their identifiers have in BiGG, VMH, KEGG or MetaCyc, so a group may be only a fragment of its pathway.

1. Adenylate kinase (Inorganic triphosphate) (ADK2), EC 2.7.4.3
   AMP + Inorganic triphosphate <-> ADP + Diphosphate  (cytosol)
   Genes: YT_bin_22_GM001642

2. Adenylate kinase (Inorganic triphosphate) (ADK2_1)
   AMP + Inorganic triphosphate <-> ADP + Diphosphate  (cytosol)
   Genes: YT_bin_22_GM001642

3. DTTP cytidine 5'-phosphotransferase (CDDTPP)
   Cytidine + DTTP <-> CMP + DTDP + H+  (cytosol)
   Genes: YT_bin_22_GM003503

4. CTP synthase  NH3 (CTPS1), EC 6.3.4.2
   ATP + Ammonium + UTP -> ADP + CTP + 2 H+ + Phosphate  (cytosol)
   Genes: YT_bin_22_GM003076

5. Cytidine kinase (ATP) (CYTDK1_1)
   ATP + Cytidine -> ADP + CMP + H+  (cytosol)
   Genes: YT_bin_22_GM003503

6. Cytidine kinase (GTP) (CYTDK2_1)
   Cytidine + GTP -> CMP + GDP + H+  (cytosol)
   Genes: YT_bin_22_GM003503

7. Cytidylate kinase (dCMP,dGTP) (CYTK11_1)
   Cytidine + DGTP <-> CMP + DGDP + H+  (cytosol)
   Genes: YT_bin_22_GM003503

8. DATP cytidine 5'-phosphotransferase (DACTPP)
   Cytidine + DATP -> CMP + DADP + H+  (cytosol)
   Genes: YT_bin_22_GM003503

9. Deoxyadenosine kinase (DADNK_1)
   ATP + Deoxyadenosine -> ADP + DAMP + H+  (cytosol)
   Genes: YT_bin_22_GM001868 or YT_bin_22_GM001869

10. DATP uridine 5'-phosphotransferase (DAUPP)
   DATP + Uridine -> DADP + UMP + H+  (cytosol)
   Genes: YT_bin_22_GM003503

11. DCTP cytidine 5'-phosphotransferase (DCPP)
   Cytidine + DCTP -> CMP + DCDP + H+  (cytosol)
   Genes: YT_bin_22_GM003503

12. ATP deoxyguanosine 5'-phosphotransferase (DGNSK_1)
   ATP + Deoxyguanosine -> ADP + DGMP + H+  (cytosol)
   Genes: YT_bin_22_GM001868 or YT_bin_22_GM001869

13. DGTP uridine 5'-phosphotransferase (DGUPP)
   DGTP + Uridine -> DGDP + UMP + H+  (cytosol)
   Genes: YT_bin_22_GM003503

14. DTTP uridine 5'-phosphotransferase (DTUPP)
   DTTP + Uridine -> DTDP + UMP + H+  (cytosol)
   Genes: YT_bin_22_GM003503

15. DUTP cytidine 5'-phosphotransferase (DUCYTP)
   Cytidine + DUTP -> CMP + DUDP + H+  (cytosol)
   Genes: YT_bin_22_GM003503

16. DUTP uridine 5'-phosphotransferase (DUUPP)
   DUTP + Uridine -> DUDP + UMP + H+  (cytosol)
   Genes: YT_bin_22_GM003503

17. Glutamyl-tRNA synthetase (GLUTRS_3)
   ATP + L-Glutamate + TRNA (Glu) -> AMP + L-Glutamyl-tRNA(Glu) + Diphosphate  (cytosol)
   Genes: YT_bin_22_GM001398

18. Pyrimidine-nucleoside phosphorylase (cytosine) (PYNP1_1)
   Cytidine + Phosphate <-> Cytosine + Alpha-D-Ribose 1-phosphate  (cytosol)
   Genes: YT_bin_22_GM003732

19. Pyrimidine-nucleoside phosphorylase (uracil) (PYNP2r_1)
   Phosphate + Uridine -> Alpha-D-Ribose 1-phosphate + Uracil  (cytosol)
   Genes: YT_bin_22_GM003732

20. Deoxyuridine phosphorylase (DURIPP_1)
   Deoxyuridine + Phosphate <-> 2-Deoxy-D-ribose 1-phosphate + Uracil  (cytosol)
   Genes: YT_bin_22_GM003732

21. Thymidine kinase (ATP:thymidine) (TMDK1_1)
   ATP + Thymidine -> ADP + DTMP + H+  (cytosol)
   Genes: YT_bin_22_GM001420

22. UTP cytidine 5'-phosphotransferase (UCPP)
   Cytidine + UTP -> CMP + UDP + H+  (cytosol)
   Genes: YT_bin_22_GM003503

23. DCTP uridine 5'-phosphotransferase (UDCTPP)
   DCTP + Uridine -> DCDP + UMP + H+  (cytosol)
   Genes: YT_bin_22_GM003503

24. UTP uridine 5'-phosphotransferase (UDUPP)
   Uridine + UTP -> UDP + UMP + H+  (cytosol)
   Genes: YT_bin_22_GM003503

25. Uridine kinase (ATP:Uridine) (URIK1_1)
   ATP + Uridine -> ADP + UMP + H+  (cytosol)
   Genes: YT_bin_22_GM003503

26. Uridine kinase (GTP:Uridine) (URIK2_1)
   GTP + Uridine -> GDP + UMP + H+  (cytosol)
   Genes: YT_bin_22_GM003503

27. Uridine kinase (ITP:Uridine) (URIK3_1)
   ITP + Uridine -> IDP + UMP + H+  (cytosol)
   Genes: YT_bin_22_GM003503

28. Deoxyuridine kinase (ATP:Deoxyuridine) (DURIK1_1)
   ATP + Deoxyuridine -> ADP + DUMP + H+  (cytosol)
   Genes: YT_bin_22_GM001420

29. 5'-nucleotidase (dUMP) (NTD1_1)
   DUMP + H2O -> Deoxyuridine + Phosphate  (cytosol)
   Genes: YT_bin_22_GM001420